# De Novo Triacylglycerol Biosynthesis TG(a-21:0/a-25:0/i-24:0) (SMP0110587, PW111630)

Organism: Bos taurus
Category: Metabolic

## Description
A triglyceride (TG, triacylglycerol, TAG, or triacylglyceride) is an ester derived from glycerol and three fatty acids. Triglycerides are the main constituents of body fat in humans and other animals, as well as vegetable fat. They are also present in the blood to enable the bidirectional transference of adipose fat and blood glucose from the liver, and are a major component of human skin oils (Wikipedia). De novo biosynthesis of triglycerides is also known as the phosphatidic acid pathway, and it is mainly associated with the liver and adipose tissue. All membrane-localized enzymes are coloured dark green in the image. First, dihydroxyacetone phosphate (or glycerone phosphate) from glycolysis is used by the cytosolic enzyme glycerol-3-phosphate dehydrogenase [NAD(+)] to synthesize sn-glycerol 3-phosphate. Second, the mitochondrial outer membrane enzyme glycerol-3-phosphate acyltransferase esterifies an acyl-group to the sn-1 position of sn-glycerol 3-phosphate to form 1-acyl-sn-glycerol 3-phosphate (lysophosphatidic acid or LPA). The next three steps are localized to the endoplasmic reticulum membrane. The enzyme 1-acyl-sn-glycerol-3-phosphate acyltransferase converts LPA into phosphatidic acid (1,2-diacyl-sn-glycerol 3-phosphate) by esterifying an acyl-group to the sn-2 position of the glycerol backbone. Next, magnesium-dependent phosphatidate phosphatase catalyzes the conversion of phosphatidic acid into diacylglycerol. Last, the enzyme diacylglycerol O-acyltransferase synthesizes triacylglycerol from diacylglycerol and a fatty acyl-CoA.

## Proteins
Glycerol-3-phosphate dehydrogenase [NAD(+)], cytoplasmic (GPD1, Q5EA88); Dihydroxyacetone phosphate acyltransferase (GNPAT, A4IF87); Lipin 1 (LPIN1, E1BPE8); Diacylglycerol O-acyltransferase 1 (DGAT1, Q8MK44); 1-acyl-sn-glycerol-3-phosphate acyltransferase alpha (AGPAT1, Q95JH2)

## Metabolites
Anteisoheneicosanoyl-CoA; Anteisopentacosanoyl-CoA; Coenzyme A; DG(a-21:0/a-25:0/0:0); Dihydroxyacetone phosphate; Glycerol 3-phosphate; Hydrogen Ion; Isotetracosanoyl-CoA; LPA(a-21:0/0:0); NAD; NADH; PA(a-21:0/a-25:0); Phosphate; TG(a-21:0/a-25:0/i-24:0); Water

## Reactions and transport
1. NADH + Dihydroxyacetone phosphate + Hydrogen Ion => NAD + Glycerol 3-phosphate; enzyme: Glycerol-3-phosphate dehydrogenase [NAD(+)], cytoplasmic (GPD1)
2. Anteisoheneicosanoyl-CoA + Glycerol 3-phosphate => Coenzyme A + LPA(a-21:0/0:0); enzyme: Dihydroxyacetone phosphate acyltransferase (GNPAT)
3. Transport: LPA(a-21:0/0:0) [Mitochondrial Outer Membrane] => LPA(a-21:0/0:0) [Endoplasmic Reticulum Membrane]
4. Anteisopentacosanoyl-CoA + LPA(a-21:0/0:0) => Coenzyme A + PA(a-21:0/a-25:0); enzyme: 1-acyl-sn-glycerol-3-phosphate acyltransferase alpha (AGPAT1)
5. Water + PA(a-21:0/a-25:0) => DG(a-21:0/a-25:0/0:0) + Phosphate; enzyme: Lipin 1 (LPIN1)
6. Isotetracosanoyl-CoA + DG(a-21:0/a-25:0/0:0) => Coenzyme A + TG(a-21:0/a-25:0/i-24:0); enzyme: Diacylglycerol O-acyltransferase 1 (DGAT1)

## Linked pathways
Glycolysis via Dihydroxyacetone phosphate